Naphthalene degradation - Bacillus sp. 1NLA3E
KEGG pathway baci00626
Organism: Bacillus sp. 1NLA3E (Prokaryotes > Bacteria > Bacilli > Bacillus)
Derived from the reference map by orthology, which does not show that the pathway is active here.
Class: Metabolism > Xenobiotics biodegradation and metabolism

## Reactions
* 1-Hydroxymethylnaphthalene => 1-Naphthaldehyde. 1-Hydroxymethylnaphthalene + NAD+ <=> 1-Naphthaldehyde + NADH + H+ (R06917, EC 1.1.1.1). Catalysed by acetaldehyde dehydrogenase / alcohol dehydrogenase: B1NLA3E_07135, B1NLA3E_09900; alcohol dehydrogenase, propanol-preferring: B1NLA3E_10160.
* (2-Naphthyl)methanol => 2-Naphthaldehyde. (2-Naphthyl)methanol + NAD+ <=> 2-Naphthaldehyde + NADH + H+ (R06927, EC 1.1.1.1). Catalysed by acetaldehyde dehydrogenase / alcohol dehydrogenase: B1NLA3E_07135, B1NLA3E_09900; alcohol dehydrogenase, propanol-preferring: B1NLA3E_10160.
